AGORA2 Escherichia coli FRIK920: Xenobiotics metabolism
Organism: Escherichia coli FRIK920
39 reactions and 41 genes.

1. 2-Aryl-2-methylmalonate carboxy-lyase (AMMCL)
   2-Aryl-2-methylmalonate + H+ <=> 2-Arylpropionate + CO2  (cytosol)
   Genes: ECFRIK920_RS17975 or WP_001283490.1

2. alcophosphamide:NAD+ oxidoreductase (APOR)
   Aldophosphamide + H+ + NADH <=> Alcophosphamide + NAD+  (cytosol)
   Genes: ECFRIK920_RS28850 or ECFRIK920_RS03425 or ECFRIK920_RS10265 or ECFRIK920_RS25190 or ECFRIK920_RS27615

3. 2-carboxybenzaldehyde dehydrogenase (CBZALDDH)
   H2O + NAD+ + o-Formylbenzoic acid <=> 2 H+ + NADH + Phthalate  (cytosol)
   Genes: WP_000799956.1 or ECFRIK920_RS24165

4. Cyclohexylamine:oxygen oxidoreductase (deaminating) (CHAOR)
   Cyclohexylamine + H2O + O2 => Cyclohexanone + Hydrogen peroxide + Ammonium  (cytosol)
   Genes: ECFRIK920_RS19825 or WP_001094279.1

5. (1-Hydroxycyclohexan-1-yl)acetyl-CoA cyclohexanone-lyase (HCHACHL)
   (1-Hydroxycyclohexan-1-yl)acetyl-CoA <=> Acetyl-CoA + Cyclohexanone + H+  (cytosol)
   Genes: WP_001013510.1 or ECFRIK920_RS03565

6. cyclohexane-1,2-dione acylhydrolase (decyclizing) (CHDAH)
   6-Oxohexanoate + H+ <=> Cyclohexan-1,2-dione + H2O  (cytosol)
   Genes: ECFRIK920_RS16810

7. cis-2-Chloro-4-carboxymethylenebut-2-en-1,4-olide cis-trans-isomerase (CLCMBCT)
   cis-2-Chlorodienelactone <=> trans-2-Chlorodienelactone  (cytosol)
   Genes: ECFRIK920_RS16805 or WP_000781198.1

8. cis-3-Chloro-2-propene-1-ol:NAD+ oxidoreductase (CLPOR)
   cis-3-Chloro-2-propene-1-ol + NAD+ <=> cis-3-Chloroallyl aldehyde + H+ + NADH  (cytosol)
   Genes: ECFRIK920_RS28850 or ECFRIK920_RS27615 or ECFRIK920_RS25190 or ECFRIK920_RS03425 or ECFRIK920_RS10265

9. Cyromazine hydrolase (CMZNH)
   Cyclopropylmelamine + H2O + H+ <=> N-Cyclopropylammeline + Ammonium  (cytosol)
   Genes: ECFRIK920_RS25550

10. N-Cyclopropylammeline Hydrolase (CPAMLNH)
   N-Cyclopropylammeline + H2O + H+ <=> N-Cyclopropylammelide + Ammonium  (cytosol)
   Genes: ECFRIK920_RS25550

11. N-Cyclopropylammelide Hydrolase (CPALDH)
   N-Cyclopropylammelide + H2O + H+ <=> Cyanuric acid + Cyclopropylamine  (cytosol)
   Genes: ECFRIK920_RS25550

12. Cephalosporin-C acetylhdrolase (CSPRNAH)
   Cephalosporin C + H2O <=> Acetate + Deacetylcephalosporin C + H+  (cytosol)
   Genes: WP_001301462.1

13. Dichloromethane chloride-lyase (chloride-hydrolysing) (DCMTHCL)
   Dichloromethane + H2O <=> 2 Hydrochloric Acid + formaldehyde  (cytosol)
   Genes: ECFRIK920_RS22335 or ECFRIK920_RS25800 or WP_000281680.1

14. formaldehyde:NAD+ oxidoreductase (mycothiol-formylating) (FALDOR)
   formaldehyde + Mycothiol + NAD+ <=> H+ + NADH + S-Formylmycothiol  (cytosol)
   Genes: ECFRIK920_RS24165 or WP_000799956.1

15. 5,6-dihydro-5-fluorouracil amidohydrolase (DHFUAH)
   5,6-Dihydro-5-fluorouracil + H2O <=> alpha-Fluoro-beta-ureidopropionic acid + H+  (cytosol)
   Genes: ECFRIK920_RS28290

16. 5-deoxy-5-fluorocytidine aminohydrolase (DOFCAH)
   5-Deoxy-5-fluorocytidine + H2O + H+ <=> 5-Deoxy-5-fluorouridine + Ammonium  (cytosol)
   Genes: ECFRIK920_RS04545

17. N-Formimino-L-aspartate iminohydrolase (FASPIH)
   H2O + N-Formimino-L-aspartate <=> N-Formyl-L-aspartate + Ammonium  (cytosol)
   Genes: ECFRIK920_RS04480

18. ATP:5-fluorodeoxyuridine 5-phosphotransferase (FDOUPT)
   5-Fluorodeoxyuridine + ATP <=> 5-Fluorodeoxyuridine monophosphate + ADP  (cytosol)
   Genes: WP_001173673.1

19. ATP:5-fluorouridine 5-phosphotransferase (FUDNPT)
   5-Fluorouridine + ATP <=> 5-Fluorouridine monophosphate + ADP  (cytosol)
   Genes: WP_000808390.1 or ECFRIK920_RS20990

20. 5-fluorouridine monophosphate:diphosphate phospho-alpha-D-ribosyl-transferase (FUMNPRT)
   5-Fluorouracil + H+ + 5-Phospho-alpha-D-ribose 1-diphosphate <=> 5-Fluorouridine monophosphate + Diphosphate  (cytosol)
   Genes: WP_000334221.1 or ECFRIK920_RS17685

21. ATP:guanidinoethyyl-methyl-phosphate phosphotransferase (GEMPPT)
   ATP + Guanidinoethyl methyl phosphate <=> ADP + H+ + N-Phosphoguanidinoethyl methyl phosphate  (cytosol)
   Genes: WP_000529576.1 or ECFRIK920_RS18580

22. 4-Hydroxybenzoylformate carboxy-lyase (HBZLFCL)
   4-Hydroxybenzoylformate + H+ <=> 4-Hydroxybenzaldehyde (iJN746) + CO2  (cytosol)
   Genes: ECFRIK920_RS13755

23. Trichloroethanol:NAD+ Oxidoreductase (HMR_7038), EC 1.1.1.1
   Chloral Hydrate + H+ + NADH => Trichloroethanol + H2O + NAD+  (cytosol)
   Genes: ECFRIK920_RS28850 or ECFRIK920_RS03425 or ECFRIK920_RS10265 or ECFRIK920_RS27615 or ECFRIK920_RS25190

24. 4-Hydroxymethylsalicylaldehyde: NAD+ Oxidoreductase (HMSALDOR)
   2-Hydroxy-4-hydroxymethyl-benzaldehyde + H2O + NAD+ <=> 4-Hydroxymethylsalicylate + 2 H+ + NADH  (cytosol)
   Genes: WP_000799956.1 or ECFRIK920_RS24165

25. 1-Hydroxy-2-naphthaldehyde: NAD+ Oxidoreductase (HNALDOR)
   1-Hydroxy-2-naphthaldehyde + H2O + NAD+ <=> 1-Hydroxy-2-naphthoate + 2 H+ + NADH  (cytosol)
   Genes: WP_000799956.1 or ECFRIK920_RS24165

26. 2-hydroxy-6-oxocyclohexane-1-carbonyl-CoA hydrolase (decyclizing) (HOCHCCOAH)
   6-Oxo-2-hydroxycyclohexane-1-carboxyl-CoA + H2O <=> 3-Hydroxypimelyl-CoA + H+  (cytosol)
   Genes: WP_000419031.1 or ECFRIK920_RS16905 or ECFRIK920_RS03580

27. 4-hydroxy-5-phenyltetrahydro-1,3-oxazin-2-one:NAD+ oxidoreductase (HPTHOOR)
   4-Hydroxy-5-phenyltetrahydro-1,3-oxazin-2-one + NAD+ <=> 5-Phenyl-1,3-oxazinane-2,4-dione + H+ + NADH  (cytosol)
   Genes: ECFRIK920_RS25190 or ECFRIK920_RS27615 or ECFRIK920_RS03425 or ECFRIK920_RS10265 or ECFRIK920_RS28850

28. 3-Isopropylbut-3-enoyl-CoA thioesterase (IPBET)
   3-Isopropylbut-3-enoyl-CoA + H2O <=> 3-Isopropylbut-3-enoic acid + CoA + 2 H+  (cytosol)
   Genes: ECFRIK920_RS16905 or ECFRIK920_RS03580 or WP_000419031.1

29. 2-Ketocyclohexane-1-carboxyl-CoA Hydrolase (KCHCCOAH)
   2-Oxocyclohexane-1-carbonyl-CoA + H2O <=> 2 H+ + Pimeloyl-CoA  (cytosol)
   Genes: WP_000419031.1 or ECFRIK920_RS03580 or ECFRIK920_RS16905

30. ATP:5-methyldeoxycytidine-5-phosphate phosphotransferase (MDOCPPT)
   ATP + Deoxy-5-methylcytidylate <=> 5-Methyldeoxycytidine diphosphate + ADP  (cytosol)
   Genes: WP_000224573.1

31. 3-Methylsalicylaldehyde: NAD+ Oxidoreductase (MSALDOR)
   H2O + 2-Hydroxy-3-methylbenzaldehyde + NAD+ <=> 3-Methylsalicylate + 2 H+ + NADH  (cytosol)
   Genes: ECFRIK920_RS24165 or WP_000799956.1

32. 1-Naphthaldehyde: NAD+ Oxidoreductase (NPTHALDOR)
   1-Naphthaldehyde + H2O + NAD+ <=> alpha-Naphthoic acid + 2 H+ + NADH  (cytosol)
   Genes: ECFRIK920_RS24165 or WP_000799956.1

33. 2-Naphthaldehyde: NAD+ Oxidoreductase (NPTHLTOR)
   2-Naphthaldehyde + H2O + NAD+ <=> beta-Naphthoic acid + 2 H+ + NADH  (cytosol)
   Genes: ECFRIK920_RS24165 or WP_000799956.1

34. Penicillin hydrolase (PCNH)
   H2O + Penicillin <=> H+ + Penicilloic acid  (cytosol)
   Genes: ECFRIK920_RS28290

35. Penicillin G Hydrolase (PNCLNH)
   H2O + Penicillin G => Benzylpenicilloic acid + H+  (cytosol)
   Genes: ECFRIK920_RS28290

36. 2-phenyl-1,3-propanediol monocarbamate:NAD+ oxidoreductase (PPDMCOR)
   2-Phenyl-1,3-propanediol monocarbamate + NAD+ <=> 3-Carbamoyl-2-phenylpropionaldehyde + H+ + NADH  (cytosol)
   Genes: ECFRIK920_RS10265 or ECFRIK920_RS03425 or ECFRIK920_RS27615 or ECFRIK920_RS25190 or ECFRIK920_RS28850

37. trans-3-Chloro-2-propene-1-ol:NAD+ oxidoreductase (TCLPOR)
   NAD+ + trans-3-Chloro-2-propene-1-ol <=> H+ + NADH + trans-3-Chloroallyl aldehyde  (cytosol)
   Genes: ECFRIK920_RS28850 or ECFRIK920_RS03425 or ECFRIK920_RS10265 or ECFRIK920_RS25190 or ECFRIK920_RS27615

38. 6-thioinosine 5-monophosphate:NAD+ oxidoreductase (TIMNPOR)
   6-Thioinosine 5-monophosphate + H2O + NAD+ <=> 6-Thioxanthine 5-monophosphate + H+ + NADH  (cytosol)
   Genes: WP_001299507.1

39. ATP:viomycin O-phosphotransferase (VMCNPT)
   ATP + Viomycin <=> ADP + H+ + O-Phosphoviomycin  (cytosol)
   Genes: ECFRIK920_RS27145 or WP_000024297.1 or WP_000002907.1 or ECFRIK920_RS30430

Genes: ECFRIK920_RS17975, WP_001283490.1, ECFRIK920_RS28850, ECFRIK920_RS03425, ECFRIK920_RS10265, ECFRIK920_RS25190, ECFRIK920_RS27615, WP_000799956.1, ECFRIK920_RS24165, ECFRIK920_RS19825, WP_001094279.1, ECFRIK920_RS16810, ECFRIK920_RS16805, WP_000781198.1, ECFRIK920_RS25550, WP_001301462.1, ECFRIK920_RS22335, ECFRIK920_RS25800, WP_000281680.1, ECFRIK920_RS28290, ECFRIK920_RS04545, ECFRIK920_RS04480, WP_001173673.1, WP_000808390.1, ECFRIK920_RS20990, WP_000334221.1, ECFRIK920_RS17685, WP_000529576.1, ECFRIK920_RS18580, ECFRIK920_RS13755, WP_001013510.1, ECFRIK920_RS03565, WP_000419031.1, ECFRIK920_RS16905, ECFRIK920_RS03580, WP_000224573.1, WP_001299507.1, ECFRIK920_RS27145, WP_000024297.1, WP_000002907.1, ECFRIK920_RS30430